One subsystem of 2014_09_19_dead (marichards/methanococcus), a genome-scale metabolic model of an organism or community that the file does not name: 12 reactions and 8 genes.
The model file names no subsystems; reactions are grouped by the subsystem or pathway that their identifiers have in BiGG, VMH, KEGG or MetaCyc, so a group may be only a fragment of its pathway.

1. N2-Acetyl-L-ornithine:2-oxoglutarate aminotransferase, EC 2.6.1.11
   2-Oxoglutarate + N-Acetylornithine ⇌ L-Glutamate + 2-Acetamido-5-oxopentanoate  (cytosol)
   Genes: mmp1101

2. Acetyl-CoA:L-glutamate N-acetyltransferase, EC 2.3.1.1
   Acetyl-CoA + L-Glutamate → H + CoA + N-Acetyl-L-glutamate  (cytosol)
   Genes: mmp0897

3. N2-Acetyl-L-ornithine:L-glutamate N-acetyltransferase, EC 2.3.1.35
   L-Glutamate + N-Acetylornithine ⇌ N-Acetyl-L-glutamate + Ornithine  (cytosol)
   Genes: mmp0897

4. ATP:N-acetyl-L-glutamate 5-phosphotransferase, EC 2.7.2.8
   H + ATP + N-Acetyl-L-glutamate ⇌ ADP + n-acetylglutamyl-phosphate  (cytosol)
   Genes: mmp0063

5. N-Acetyl-L-glutamate-5-semialdehyde:NADP+ 5-oxidoreductase, EC 1.2.1.38
   NADPH + n-acetylglutamyl-phosphate → NADP + Phosphate + 2-Acetamido-5-oxopentanoate  (cytosol)
   Genes: mmp0116

6. Carbamoyl-phosphate:L-ornithine carbamoyltransferase, EC 2.1.3.3
   Carbamoylphosphate + Ornithine → 2 H + Phosphate + Citrulline  (cytosol)
   Genes: mmp0553

7. N2-Acetyl-L-ornithine amidohydrolase, EC 3.5.1.14, 3.5.1.16
   H2O + N-Acetylornithine ⇌ Acetate + Ornithine  (cytosol)
   Genes: mmp1398

8. L-Ornithine carboxy-lyase, EC 4.1.1.17
   H + Ornithine → CO2 + Putrescine  (cytosol)

9. L-Ornithine ammonia-lyase(cyclizing), EC 4.3.1.12
   Ornithine → H + NH3 + L-Proline  (cytosol)

10. L-glutamate 5-semialdehyde dehydratase (spontaneous)
   L-Glutamate5-semialdehyde → H + H2O + 1-Pyrroline-5-carboxylate  (cytosol)

11. Arginine carboxy-lyase, EC 4.1.1.19
   H + L-Arginine → CO2 + Agmatine  (cytosol)
   Genes: mmp1582

12. Agmatine amidinohydrolase, EC 3.5.3.11
   H2O + Agmatine → Putrescine + Urea  (cytosol)
   Genes: mmp1585

Subsystem: Arginine and proline metabolism